One subsystem of KG4_re.fbamodel (YunliEricHsieh/IMIC), a genome-scale metabolic model of an organism or community that the file does not name: 8 reactions and 8 genes.
The model file names no subsystems; reactions are grouped by the subsystem or pathway that their identifiers have in BiGG, VMH, KEGG or MetaCyc, so a group may be only a fragment of its pathway.

1. (S)-malate:NAD+ oxidoreductase, EC 1.1.1.299, 1.1.1.37
   NAD + L-Malate ⇌ NADH + Oxaloacetate + H+  (cytosol)
   Genes: gene-HLX46_RS03420

2. acetyl-CoA:oxaloacetate C-acetyltransferase (thioester-hydrolysing), EC 2.3.3.3, 4.1.3.7, 2.3.3.16, 2.3.3.1
   H2O + Acetyl-CoA + Oxaloacetate → CoA + H+ + Citrate  (cytosol)
   Genes: gene-HLX46_RS04725

3. citrate hydro-lyase (cis-aconitate-forming), EC 4.2.1.4, 4.2.1.3
   Citrate ⇌ H2O + cis-Aconitate  (cytosol)
   Genes: gene-HLX46_RS12930 and gene-HLX46_RS01460

4. isocitrate hydro-lyase (cis-aconitate-forming), EC 4.2.1.3
   Isocitrate ⇌ H2O + cis-Aconitate  (cytosol)
   Genes: gene-HLX46_RS01460 and gene-HLX46_RS12930

5. Succinate:CoA ligase (ADP-forming), EC 6.2.1.5
   ATP + CoA + Succinate ⇌ ADP + Phosphate + Succinyl-CoA  (cytosol)
   Genes: gene-HLX46_RS12955 and gene-HLX46_RS12950

6. (S)-malate hydro-lyase (fumarate-forming), EC 4.2.1.2
   L-Malate ⇌ H2O + Fumarate  (cytosol)
   Genes: gene-HLX46_RS04380

7. Isocitrate:NADP+ oxidoreductase (decarboxylating), EC 1.1.1.42
   NADP + Isocitrate ⇌ NADPH + H+ + Oxalosuccinate  (cytosol)
   Genes: gene-HLX46_RS07380

8. oxalosuccinate carboxy-lyase (2-oxoglutarate-forming), EC 1.1.1.42, 4.1.1.-
   H+ + Oxalosuccinate → CO2 + 2-Oxoglutarate  (cytosol)
   Genes: gene-HLX46_RS07380

Genes: gene-HLX46_RS07380, gene-HLX46_RS03420, gene-HLX46_RS12955, gene-HLX46_RS12950, gene-HLX46_RS04380, gene-HLX46_RS01460, gene-HLX46_RS12930, gene-HLX46_RS04725

Subsystem: Citrate cycle (TCA cycle)